# Steroid degradation - Escherichia coli O7:K1 CE10
KEGG pathway eoc00984
Organism: Escherichia coli O7:K1 CE10 (Prokaryotes > Bacteria > Enterobacteria > Escherichia)
The steps and any description are KEGG's general ones. This genome's genes are matched to them by orthology.
Class: Metabolism > Xenobiotics biodegradation and metabolism

[Reactions]
* 3-[(3aS,4S,5R,7aS)-5-Hydroxy-7a-methyl-1-oxooctahydro-1H-inden-4-yl]-3-oxopropanoyl-CoA => Acetyl-CoA + (3aS,4S,5R,7aS)-5-Hydroxy-7a-methyl-1-oxooctahydro-1H-indene-4-carboxyl-CoA. 3-[(3aS,4S,5R,7aS)-5-Hydroxy-7a-methyl-1-oxooctahydro-1H-inden-4-yl]-3-oxopropanoyl-CoA + CoA <=> (3aS,4S,5R,7aS)-5-Hydroxy-7a-methyl-1-oxooctahydro-1H-indene-4-carboxyl-CoA + Acetyl-CoA (R13479, EC 2.3.1.16). Catalysed by acetyl-CoA acyltransferase: fadI (CE10_2728), fadA (CE10_4504).
* 9-Carboxy-6-methyl-3,7-dioxononanoyl-CoA => Acetyl-CoA + 7-Carboxy-4-methyl-5-oxoheptanoyl-CoA. 9-Carboxy-6-methyl-3,7-dioxononanoyl-CoA + CoA <=> 7-Carboxy-4-methyl-5-oxoheptanoyl-CoA + Acetyl-CoA (R13483, EC 2.3.1.16). Catalysed by acetyl-CoA acyltransferase: fadI, fadA.
* 3,24-Dioxocholest-4-en-26-oyl-CoA => Propanoyl-CoA + 3-Oxochol-4-en-24-oyl-CoA. 3,24-Dioxocholest-4-en-26-oyl-CoA + CoA <=> 3-Oxochol-4-en-24-oyl-CoA + Propanoyl-CoA (R13467, EC 2.3.1.16). Catalysed by acetyl-CoA acyltransferase: fadI, fadA.
* 3,22-Dioxochol-4-en-24-oyl-CoA => Acetyl-CoA + 3-Oxopregnene-20-carboxyl-CoA. 3,22-Dioxochol-4-en-24-oyl-CoA + CoA <=> 3-Oxopregnene-20-carboxyl-CoA + Acetyl-CoA (R13471, EC 2.3.1.16). Catalysed by acetyl-CoA acyltransferase: fadI, fadA.
